Aliivibrio_sp_A2_bc49_testmultiplegenomes (TheMEMOLab/SalmonMicrobialGenomeAtlas_SMGA): Folate biosynthesis
Organism: an organism or community that the file does not name
14 reactions and 13 genes.
The model file names no subsystems; reactions are grouped by the subsystem or pathway that their identifiers have in BiGG, VMH, KEGG or MetaCyc, so a group may be only a fragment of its pathway.

- H2O + GTP => Formamidopyrimidine nucleoside triphosphate in the cytosol. GTP 8 9 hydrolase (EC 3.5.4.16), encoded by Aliivibrio_sp._A2_bc49__testmultiplegenomes.RAST.CDS.668.
- H2O + Formamidopyrimidine nucleoside triphosphate <=> H+ + Formate + 2,5-Diaminopyrimidine nucleoside triphosphate in the cytosol. formamidopyrimidine nucleoside triphosphate amidohydrolase (EC 3.5.4.16), encoded by Aliivibrio_sp._A2_bc49__testmultiplegenomes.RAST.CDS.668.
- 2,5-Diaminopyrimidine nucleoside triphosphate <=> 2,5-Diamino-6-(5-triphosphoryl-3,4-trihydroxy-2-oxopentyl)- amino-4-oxopyrimidine in the cytosol. 2 5 Diaminopyrimidine nucleoside triphosphate mutase (EC 3.5.4.16), encoded by Aliivibrio_sp._A2_bc49__testmultiplegenomes.RAST.CDS.668.
- 2,5-Diamino-6-(5-triphosphoryl-3,4-trihydroxy-2-oxopentyl)- amino-4-oxopyrimidine => H2O + 2-Amino-4-hydroxy-6-(erythro-1,2,3-trihydroxypropyl)dihydropteridine triphosphate in the cytosol. 2 Amino 4 hydroxy 6 erythro 1 2 3 trihydroxypropyl dihydropteridine triphosphate hydrolase (EC 3.5.4.16), encoded by Aliivibrio_sp._A2_bc49__testmultiplegenomes.RAST.CDS.1562 or Aliivibrio_sp._A2_bc49__testmultiplegenomes.RAST.CDS.668.
- 3 H2O + 2-Amino-4-hydroxy-6-(erythro-1,2,3-trihydroxypropyl)dihydropteridine triphosphate => 3 H+ + 3 Phosphate + Dihydroneopterin in the cytosol. 2 Amino 4 hydroxy 6 erythro 1 2 3 trihydroxypropyl dihydropteridine triphosphate phosphohydrolase alkaline optimum (EC 3.1.3.1), encoded by Aliivibrio_sp._A2_bc49__testmultiplegenomes.RAST.CDS.876.
- Dihydroneopterin <=> 6-hydroxymethyl dihydropterin + Glycolaldehyde in the cytosol. 2 amino 4 hydroxy 6 D erythro 1 2 3 trihydroxypropyl 7 8 dihydropteridine glycolaldehyde lyase (EC 4.1.2.25), encoded by Aliivibrio_sp._A2_bc49__testmultiplegenomes.RAST.CDS.30.
- 4-Aminobenzoate + 6-hydroxymethyl dihydropterin <=> H2O + Dihydropteroate in the cytosol. 2 amino 4 hydroxy 6 hydroxymethyl 7 8 dihydropteridine 4 aminobenzoate 2 amino 4 hydroxydihydropteridine 6 methenyltransferase (EC 2.5.1.15), encoded by Aliivibrio_sp._A2_bc49__testmultiplegenomes.RAST.CDS.1922 or (Aliivibrio_sp._A2_bc49__testmultiplegenomes.RAST.CDS.31 or Aliivibrio_sp._A2_bc49__testmultiplegenomes.RAST.CDS.108).
- ATP + L-Glutamate + Dihydropteroate => H+ + ADP + Phosphate + 7,8-Dihydrofolate in the cytosol. 7 8 dihydropteroate L glutamate ligase ADP forming (EC 6.3.2.12, 6.3.2.17), encoded by Aliivibrio_sp._A2_bc49__testmultiplegenomes.RAST.CDS.578 and Aliivibrio_sp._A2_bc49__testmultiplegenomes.RAST.CDS.578.
- ATP + 6-hydroxymethyl dihydropterin => H+ + AMP + 6-hydroxymethyl-dihydropterin pyrophosphate in the cytosol. ATP 2 amino 4 hydroxy 6 hydroxymethyl 7 8 dihydropteridine 6 pyrophosphotransferase (EC 2.7.6.3), encoded by Aliivibrio_sp._A2_bc49__testmultiplegenomes.RAST.CDS.108 or Aliivibrio_sp._A2_bc49__testmultiplegenomes.RAST.CDS.31.
- 4-Aminobenzoate + 6-hydroxymethyl-dihydropterin pyrophosphate => H+ + Diphosphate + Dihydropteroate in the cytosol. 2 amino 4 hydroxy 6 hydroxymethyl 7 8 dihydropteridine diphosphate 4 aminobenzoate 2 amino 4 hydroxydihydropteridine 6 methenyltransferase (EC 2.5.1.15), encoded by Aliivibrio_sp._A2_bc49__testmultiplegenomes.RAST.CDS.1922 or (Aliivibrio_sp._A2_bc49__testmultiplegenomes.RAST.CDS.31 or Aliivibrio_sp._A2_bc49__testmultiplegenomes.RAST.CDS.108).
- L-Glutamine + Chorismate <=> L-Glutamate + 4-amino-4-deoxychorismate in the cytosol. chorismate L glutamine aminotransferase (EC 2.6.1.85), encoded by Aliivibrio_sp._A2_bc49__testmultiplegenomes.RAST.CDS.2712 or Aliivibrio_sp._A2_bc49__testmultiplegenomes.RAST.CDS.1164.
- 4-amino-4-deoxychorismate => H+ + Pyruvate + 4-Aminobenzoate in the cytosol. 4 amino 4 deoxychorismate pyruvate lyase (EC 4.1.3.38), encoded by Aliivibrio_sp._A2_bc49__testmultiplegenomes.RAST.CDS.526.
- H+ + Nicotinamide adenine dinucleotide - reduced + 6,7-Dihydrobiopterin <=> Nicotinamide adenine dinucleotide + Tetrahydrobiopterin in the cytosol. 5 6 7 8 tetrahydrobiopterin NAD plus oxidoreductase (EC 1.5.1.34, 1.6.99.7), encoded by Aliivibrio_sp._A2_bc49__testmultiplegenomes.RAST.CDS.3273 or Aliivibrio_sp._A2_bc49__testmultiplegenomes.RAST.CDS.3982.
- H+ + Nicotinamide adenine dinucleotide phosphate - reduced + 6,7-Dihydrobiopterin <=> Nicotinamide adenine dinucleotide phosphate + Tetrahydrobiopterin in the cytosol. 5 6 7 8 tetrahydrobiopterin NADP plus oxidoreductase (EC 1.5.1.34), encoded by Aliivibrio_sp._A2_bc49__testmultiplegenomes.RAST.CDS.3982 or Aliivibrio_sp._A2_bc49__testmultiplegenomes.RAST.CDS.3273.